ROS detoxification in Homo sapiens
Subsystem of MDAMB_231 (SysBioChalmers/EnzymeConstrained_humanModels), a genome-scale metabolic model of Homo sapiens. It holds 7 reactions and 5 genes.

- 2 H+ + 2 O2- => H2O2 + O2 in the cytosol. HMR_3960 (EC 1.15.1.1), encoded by SOD3 or SOD2 or SOD1 or ENSG00000285441. PMID 17603022, 6240978, 7876265.
- 2 H2O2 => 2 H2O + O2 in the cytosol. HMR_3980 (EC 1.11.1.6), encoded by CAT. PMID 12054464, 1657986.
- 2 H2O2 => 2 H2O + O2 in the mitochondria. HMR_3982 (EC 1.11.1.6), encoded by CAT. PMID 12054464, 1657986.
- 2 H+ + 2 O2- => H2O2 + O2 in the extracellular. HMR_8409 (EC 1.15.1.1), encoded by SOD3.
- 2 H+ + 2 O2- => H2O2 + O2 in the mitochondria. HMR_8410 (EC 1.15.1.1), encoded by SOD2 or ENSG00000285441.
- 2 H+ + 2 O2- => H2O2 + O2 in the nucleus. HMR_8413 (EC 1.15.1.1), encoded by SOD1.
- 2 H+ + 2 O2- => H2O2 + O2 in the peroxisome. HMR_8415 (EC 1.15.1.1), encoded by SOD1.

Genes: SOD3, SOD2, SOD1, ENSG00000285441, CAT